Model Exported from COBRA Toolbox (emilpaulitz/PCM): Glycine, serine and threonine metabolism
Organism: an organism or community that the file does not name
21 reactions and 21 genes.

1. L-serine ammonia-lyase (R00220), EC 4.3.1.19, 4.3.1.17
   Serine => Ammonia + Pyruvate  (chloroplast)
   Genes: ATAre_1_3G18720
   Rhea 19169, 19170; KEGG R00220; MetaNetX MNXR146410

2. L-serine:pyruvate aminotransferase (R00585), EC 2.6.1.51
   Pyruvate + Serine + H+, proton <=> L-Alanine + Hydroxypyruvate  (chloroplast)
   Rhea 22852, 22853; KEGG R00585; MetaNetX MNXR104504
   Note: Evidence and GPR from Uniprot or BRENDA

3. D-glycerate:NAD+ 2-oxidoreductase (R01388), EC 1.1.1.26, 1.1.1.29, 1.1.1.81
   NADH + Hydroxypyruvate => NAD+ + Glycerate  (chloroplast)
   Rhea 17905, 17906; KEGG R01388; MetaNetX MNXR100325
   Note: Imported from aragem model, gpr from Uniprot

4. D-glycerate:NADP+ 2-oxidoreductase (R01392), EC 1.1.1.79, 1.1.1.81
   NADPH + Hydroxypyruvate => NADP+ + Glycerate  (chloroplast)
   Genes: At1g17650
   Rhea 18657, 18658; KEGG R01392; MetaNetX MNXR100336
   Note: Imported from aragem model, gpr from Uniprot

5. ATP:L-aspartate 4-phosphotransferase (R00480), EC 2.7.2.4
   Adenosine 5-triphosphate + Aspartate => Adenosine 5-diphosphate + Aspartyl-4-phosphate  (chloroplast)
   Genes: ATAre_1_1G37640 or ATAre_1_3G11060 or ATAre_1_4G26820 or ATAre_1_5G21040
   Rhea 23776, 23777; KEGG R00480; MetaNetX MNXR96085

6. L-Aspartate-4-semialdehyde:NADP+ oxidoreductase (phosphorylating) (R02291), EC 1.2.1.11
   NADP+ + Orthophosphate + Aspartate 4-semialdehyde <=> NADPH + H+, proton + Aspartyl-4-phosphate  (chloroplast)
   Rhea 24284, 24285; KEGG R02291; MetaNetX MNXR96039

7. 3-Phospho-D-glycerate:NAD+ 2-oxidoreductase (R01513), EC 1.1.1.95
   NAD+ + 3-Phosphoglycerate <=> NADH + H+, proton + 3-Phosphohydroxypyruvate  (chloroplast)
   Genes: ATAre_1_1G26390 or ATAre_1_3G28540 or ATAre_1_4G40880
   Rhea 12641, 12642; KEGG R01513; MetaNetX MNXR102527

8. L-Homoserine:NAD+ oxidoreductase (R01773), EC 1.1.1.3
   NAD+ + Homoserine <=> NADH + H+, proton + Aspartate 4-semialdehyde  (chloroplast)
   Genes: ATAre_1_1G37640 or ATAre_1_4G26820
   Rhea 15757, 15758; KEGG R01773; MetaNetX MNXR100735

9. L-homoserine:NADP+ oxidoreductase (R01775), EC 1.1.1.3
   NADP+ + Homoserine <=> NADPH + H+, proton + Aspartate 4-semialdehyde  (chloroplast)
   Genes: ATAre_1_1G37640 or ATAre_1_4G26820
   Rhea 15761, 15762; KEGG R01775; MetaNetX MNXR100734

10. p-cumic alcohol:NAD+ oxidoreductase (R02565), EC 1.2.1.8
   H2O, water + NAD+ + Betaine aldehyde <=> NADH + 2 H+, proton + Betaine  (chloroplast)
   Genes: At1g74920
   Rhea 15305, 15306; KEGG R02565; MetaNetX MNXR96237
   Note: Imported from aragem model, gpr from Uniprot

11. choline,reduced-ferredoxin:oxygen oxidoreductase (R07409), EC 1.14.15.7
   O2, oxygen + 2 H+, proton + 2 Reduced ferredoxin + Choline => 2 H2O, water + 2 Oxidized ferredoxin + Betaine aldehyde  (chloroplast)
   Genes: At4g29890
   KEGG R07409; MetaNetX MNXR111055
   Note: Imported from aragem model, gpr from Uniprot

12. O-phospho-L-homoserine phosphate-lyase (adding water;L-threonine-forming) (R01466), EC 4.2.3.1
   H2O, water + O-Phosphohomoserine => Orthophosphate + L-Threonine  (chloroplast)
   Genes: ATAre_1_1G64110 or ATAre_1_4G36460
   Rhea 10840, 10841; KEGG R01466; MetaNetX MNXR104846

13. L-threonine ammonia-lyase (2-oxobutanoate-forming) (R00996), EC 4.3.1.19
   L-Threonine => Ammonia + 2-Oxobutanoate  (chloroplast)
   Genes: ATAre_1_3G18720
   Rhea 22108, 22109; KEGG R00996; MetaNetX MNXR104714

14. L-threonine acetaldehyde-lyase (glycine-forming) (R00751), EC 4.1.2.48, 4.1.2.5
   L-Threonine <=> Glycine + Acetaldehyde  (chloroplast)
   Rhea 19625, 19626; KEGG R00751; MetaNetX MNXR104833
   Note: Evidence and GPR from Uniprot or BRENDA

15. p-cumic alcohol:NADP+ oxidoreductase (R02566), EC 1.2.1.8
   H2O, water + NADP+ + Betaine aldehyde => NADPH + 2 H+, proton + Betaine  (chloroplast)
   Genes: At1g74920
   Rhea 30067, 30068; KEGG R02566; MetaNetX MNXR96238
   Note: Imported from aragem model, gpr from Uniprot

16. L-serine hydro-lyase (adding homocysteine; L-cystathionine-forming) (R01290), EC 4.2.1.22
   Serine + Homocysteine <=> H2O, water + Cystathionine  (chloroplast)
   Rhea 10112, 10113; KEGG R01290; MetaNetX MNXR97019
   Note: Evidence and GPR from Uniprot or BRENDA

17. 3-Phosphoserine:2-oxoglutarate aminotransferase (R04173), EC 2.6.1.52
   alpha-Ketoglutarate, 2-Oxoglutarate + O-Phosphoserine <=> Glutamate + 3-Phosphohydroxypyruvate  (chloroplast)
   Genes: ATAre_1_2G17300 or ATAre_1_4G42260
   Rhea 14329, 14330; KEGG R04173; MetaNetX MNXR162393

18. D-phosphoglycerate 2,3-phosphomutase (R01518), EC 5.4.2.11, 5.4.2.12
   2-Phosphoglycerate <=> 3-Phosphoglycerate  (chloroplast)
   Genes: ATAre_1_1G30390 or ATAre_1_1G68960
   Rhea 15901, 15902; KEGG R01518; MetaNetX MNXR102547

19. L-serine hydro-lyase [adding 1-C-(indol-3-yl)glycerol 3-phosphate; L-tryptophan and glyceraldehyde-3-phosphate-forming] (R02722), EC 4.2.1.20
   Serine + Indoleglycerol phosphate => H2O, water + L-Tryptophan + 2 H+, proton + Glyceraldehyde 3-phosphate  (chloroplast)
   Genes: (ATAre_1_3G49670 and ATAre_1_4G33750) or (ATAre_1_3G49670 and ATAre_1_5G52710)
   Rhea 10532, 10533; KEGG R02722; MetaNetX MNXR146414

20. H-Ser kinase (HSerK_h), EC 2.7.1.39
   Adenosine 5-triphosphate + Homoserine => Adenosine 5-diphosphate + H+, proton + O-Phosphohomoserine  (chloroplast)
   Genes: ATAre_1_2G16980
   Rhea 13985, 13986; KEGG R01771; MetaNetX MNXR100737

21. choline dehydrogenase (R08557), EC 1.1.1.1
   NAD+ + Choline => NADH + H+, proton + Betaine aldehyde  (chloroplast)
   Rhea 33051, 33052; KEGG R08557; MetaNetX MNXR96697
   Note: Imported from aragem model, gpr from Uniprot

Genes: ATAre_1_3G18720, ATAre_1_1G37640, ATAre_1_3G11060, ATAre_1_4G26820, ATAre_1_5G21040, ATAre_1_1G64110, ATAre_1_4G36460, ATAre_1_1G26390, ATAre_1_3G28540, ATAre_1_4G40880, ATAre_1_1G30390, ATAre_1_1G68960, ATAre_1_3G49670, ATAre_1_4G33750, ATAre_1_5G52710, ATAre_1_2G17300, ATAre_1_4G42260, ATAre_1_2G16980, At1g74920, At1g17650, At4g29890